Lipids in an organism or community that the file does not name
Subsystem of CHCC5614 (Chrats-Melkonian/mi_cheese), a genome-scale metabolic model of an organism or community that the file does not name. It holds 3 reactions and 4 genes.
The model file names no subsystems; reactions are grouped by the subsystem or pathway that their identifiers have in BiGG, VMH, KEGG or MetaCyc, so a group may be only a fragment of its pathway.

1. Acetyl CoA C acyltransferase  decanoyl CoA (ACACT5r_1), EC 2.3.1.16
   Acetyl-CoA + Decanoyl CoA <=> 3-Oxododecanoyl-CoA + CoA  (cytosol)

2. Acyl CoA dehydrogenase  decanoyl CoA (ACOAD4_1), EC 1.1.1, 1.3.99.3
   NAD+ + Decanoyl CoA <=> Trans-Dec-2-enoyl-CoA + H+ + NADH  (cytosol)

3. B-ketoacyl synthetase (n-C14:0) (KAS2), EC 2.3.1.41
   Acetyl-CoA + 17 H+ + 6 Malonyl-CoA + 12 NADPH => 6 CO2 + 7 CoA + 5 H2O + 12 NADP+ + Tetradecanoate (n-C14:0)  (cytosol)
   Genes: CHCC5614_ID_27_68 or (CHCC5614_ID_27_66 and CHCC5614_ID_27_68 and CHCC5614_ID_27_69) or (CHCC5614_ID_27_68 and CHCC5614_ID_27_69 and CHCC5614_ID_43_9)